Biosynthesis of nucleotide sugars - Bradyrhizobium japonicum USDA 6
KEGG pathway bju01250
Organism: Bradyrhizobium japonicum USDA 6 (Prokaryotes > Bacteria > Alphaproteobacteria > Bradyrhizobium)
The steps and any description are KEGG's general ones. This genome's genes are matched to them by orthology.
Only part of this genome's gene assignments is listed here.
Class: Pathway map

[UDP-MurNAc biosynthesis, Fru-6P => UDP-MurNAc (module M00995, complete in this genome)]
Step 1: D-Fructose 6-phosphate => D-Glucosamine 6-phosphate. L-Glutamine + D-Fructose 6-phosphate <=> L-Glutamate + D-Glucosamine 6-phosphate (R00768, EC 2.6.1.16). Catalysed by glutamine---fructose-6-phosphate transaminase (isomerizing): BJ6T_50800, BJ6T_63220, nodM (BJ6T_81950).
Step 2: D-Glucosamine 6-phosphate => alpha-D-Glucosamine 1-phosphate. Reaction R02060.
Step 3: alpha-D-Glucosamine 1-phosphate => N-Acetyl-alpha-D-glucosamine 1-phosphate. Acetyl-CoA + alpha-D-Glucosamine 1-phosphate <=> CoA + N-Acetyl-alpha-D-glucosamine 1-phosphate (R05332, EC 2.3.1.157). Catalysed by bifunctional UDP-N-acetylglucosamine pyrophosphorylase / glucosamine-1-phosphate N-acetyltransferase: BJ6T_50780.
Step 4: N-Acetyl-alpha-D-glucosamine 1-phosphate => UDP-N-acetyl-alpha-D-glucosamine. UTP + N-Acetyl-alpha-D-glucosamine 1-phosphate <=> Diphosphate + UDP-N-acetyl-alpha-D-glucosamine (R00416, EC 2.7.7.23). Catalysed by bifunctional UDP-N-acetylglucosamine pyrophosphorylase / glucosamine-1-phosphate N-acetyltransferase: BJ6T_50780.
Step 5: UDP-N-acetyl-alpha-D-glucosamine => UDP-N-acetyl-3-(1-carboxyvinyl)-D-glucosamine. Reaction R00660.
Step 6: UDP-N-acetyl-3-(1-carboxyvinyl)-D-glucosamine => UDP-N-acetylmuramate. UDP-N-acetylmuramate + NAD+ <=> UDP-N-acetyl-3-(1-carboxyvinyl)-D-glucosamine + NADH + H+ (R03191, EC 1.3.1.98). Catalysed by UDP-N-acetylmuramate dehydrogenase: murB (BJ6T_28270). Alternatively: UDP-N-acetylmuramate + NADP+ <=> UDP-N-acetyl-3-(1-carboxyvinyl)-D-glucosamine + NADPH + H+ (R03192, EC 1.3.1.98). Catalysed by UDP-N-acetylmuramate dehydrogenase: murB.

[UDP-Glc biosynthesis, Glc => UDP-Glc (module M00549, complete in this genome)]
Step 1: alpha-D-Glucose => alpha-D-Glucose 6-phosphate. ATP + alpha-D-Glucose <=> ADP + alpha-D-Glucose 6-phosphate (R01786, EC 2.7.1.2). Catalysed by glucokinase: BJ6T_51340.
Step 2: alpha-D-Glucose 6-phosphate => D-Glucose 1-phosphate. D-Glucose 1-phosphate <=> alpha-D-Glucose 6-phosphate (R00959, EC 5.4.2.2). Catalysed by phosphoglucomutase: BJ6T_74470; phosphomannomutase / phosphoglucomutase: BJ6T_11890.
Step 3: D-Glucose 1-phosphate => UDP-glucose. UTP + D-Glucose 1-phosphate <=> Diphosphate + UDP-glucose (R00289, EC 2.7.7.9). Catalysed by UTP--glucose-1-phosphate uridylyltransferase: BJ6T_83460.

[GDP-Man biosynthesis, Fru-6P => GDP-Man (module M01000, complete in this genome)]
Step 1: D-Fructose 6-phosphate <=> D-Mannose 6-phosphate. D-Mannose 6-phosphate <=> D-Fructose 6-phosphate (R00772, EC 5.3.1.8). Catalysed by mannose-1-phosphate guanylyltransferase / mannose-6-phosphate isomerase: BJ6T_37870.
Step 2: D-Mannose 6-phosphate <=> D-Mannose 1-phosphate (R01818, EC 5.4.2.8). Catalysed by phosphomannomutase / phosphoglucomutase: BJ6T_11890.
Step 3: D-Mannose 1-phosphate => GDP-mannose. GTP + D-Mannose 1-phosphate <=> Diphosphate + GDP-mannose (R00885, EC 2.7.7.13). Catalysed by mannose-1-phosphate guanylyltransferase / mannose-6-phosphate isomerase: BJ6T_37870.

[GDP-L-Fuc biosynthesis, GDP-Man => GDP-L-Fuc (module M01016, complete in this genome)]
Step 1: GDP-mannose => GDP-4-dehydro-6-deoxy-D-mannose. GDP-mannose <=> GDP-4-dehydro-6-deoxy-D-mannose + H2O (R00888, EC 4.2.1.47). Catalysed by GDPmannose 4,6-dehydratase: nolK (BJ6T_74540), noeL (BJ6T_81960).
Step 2: GDP-4-dehydro-6-deoxy-D-mannose => GDP-L-fucose. GDP-L-fucose + NADP+ <=> GDP-4-dehydro-6-deoxy-D-mannose + NADPH + H+ (R05692, EC 1.1.1.271). Catalysed by GDP-L-fucose synthase: BJ6T_74530.

[ADP-LDmanHep biosynthesis, sedoheptulose-7P => ADP-LDmanHep (module M00064, partly present)]
Step 1: Sedoheptulose 7-phosphate => D-glycero-beta-D-manno-Heptose 7-phosphate. Reaction R05645.
Step 2: D-glycero-beta-D-manno-Heptose 7-phosphate => D-glycero-beta-D-manno-Heptose 1,7-bisphosphate. ATP + D-glycero-beta-D-manno-Heptose 7-phosphate <=> ADP + D-glycero-beta-D-manno-Heptose 1,7-bisphosphate (R05646, EC 2.7.1.167). Catalysed by D-beta-D-heptose 7-phosphate kinase / D-beta-D-heptose 1-phosphate adenosyltransferase: BJ6T_37790.
Step 3: D-glycero-beta-D-manno-Heptose 1,7-bisphosphate => D-glycero-beta-D-manno-Heptose 1-phosphate. D-glycero-beta-D-manno-Heptose 1,7-bisphosphate + H2O <=> D-glycero-beta-D-manno-Heptose 1-phosphate + Orthophosphate (R05647, EC 3.1.3.82). Catalysed by D-glycero-D-manno-heptose 1,7-bisphosphate phosphatase: BJ6T_37150.
Step 4: D-glycero-beta-D-manno-Heptose 1-phosphate => ADP-D-glycero-beta-D-manno-heptose. ATP + D-glycero-beta-D-manno-Heptose 1-phosphate <=> Diphosphate + ADP-D-glycero-beta-D-manno-heptose (R05644, EC 2.7.7.70). Catalysed by D-beta-D-heptose 7-phosphate kinase / D-beta-D-heptose 1-phosphate adenosyltransferase: BJ6T_37790.
Step 5: ADP-D-glycero-beta-D-manno-heptose <=> ADP-L-glycero-beta-D-manno-heptose (R05176, EC 5.1.3.20). Catalysed by ADP-L-glycero-D-manno-heptose 6-epimerase: BJ6T_37780.

[UDP-MurNAc biosynthesis, anhMurNAc => UDP-MurNAc (module M00996, partly present)]
Step 1: 1,6-Anhydro-N-acetyl-beta-muramate => N-Acetylmuramic acid 6-phosphate. Reaction R12755.
Step 2: N-Acetylmuramic acid 6-phosphate => N-Acetylmuramate. Reaction R11785.
Step 3: N-Acetylmuramate => N-Acetylmuramic acid alpha-1-phosphate. N-Acetylmuramate + ATP <=> N-Acetylmuramic acid alpha-1-phosphate + ADP (R11024, EC 2.7.1.221). Catalysed by N-acetylmuramate 1-kinase: BJ6T_07520.
Step 4: N-Acetylmuramic acid alpha-1-phosphate => UDP-N-acetylmuramate. N-Acetylmuramic acid alpha-1-phosphate + UTP <=> UDP-N-acetylmuramate + Diphosphate (R11025, EC 2.7.7.99). Catalysed by N-acetyl-alpha-D-muramate 1-phosphate uridylyltransferase: BJ6T_07500.

[Further reactions]
  D-Ribulose 5-phosphate => D-Arabinose 5-phosphate. D-Arabinose 5-phosphate <=> D-Ribulose 5-phosphate (R01530, EC 5.3.1.13). Catalysed by arabinose-5-phosphate isomerase: BJ6T_16320.
  D-glycero-alpha-D-manno-Heptose 1,7-bisphosphate => D-glycero-alpha-D-manno-Heptose 1-phosphate. D-glycero-alpha-D-manno-Heptose 1,7-bisphosphate + H2O <=> D-glycero-alpha-D-manno-Heptose 1-phosphate + Orthophosphate (R09771, EC 3.1.3.83). Catalysed by D-glycero-D-manno-heptose 1,7-bisphosphate phosphatase: BJ6T_37150.
  UDP-glucuronate <=> UDP-D-galacturonate (R01385, EC 5.1.3.6). Catalysed by UDP-glucuronate 4-epimerase: BJ6T_37860, noeL (BJ6T_74550).
  D-Glucose 1-phosphate => ADP-glucose. ATP + D-Glucose 1-phosphate <=> Diphosphate + ADP-glucose (R00948, EC 2.7.7.27). Catalysed by glucose-1-phosphate adenylyltransferase: BJ6T_29840.
  alpha-D-Glucose 6-phosphate <=> D-Fructose 6-phosphate (R13199, EC 5.3.1.9). Catalysed by transaldolase / glucose-6-phosphate isomerase: BJ6T_26620.
  N-Acetyl-D-glucosamine => N-Acetyl-alpha-D-glucosamine 1-phosphate. N-Acetyl-D-glucosamine + ATP <=> N-Acetyl-alpha-D-glucosamine 1-phosphate + ADP (R08968, EC 2.7.1.162, 2.7.1.-). Catalysed by N-acetylmuramate 1-kinase: BJ6T_07520.
  D-Fructose => D-Fructose 6-phosphate. ATP + D-Fructose <=> ADP + D-Fructose 6-phosphate (R00760, EC 2.7.1.4). Catalysed by fructokinase: BJ6T_65250.

[Modules complete in this genome]
  UDP-Glc biosynthesis, Glc => UDP-Glc (M00549)
  UDP-GlcNAc biosynthesis, prokaryotes, Fru-6P => UDP-GlcNAc (M00909)
  UDP-MurNAc biosynthesis, Fru-6P => UDP-MurNAc (M00995)
  GDP-L-Fuc biosynthesis, GDP-Man => GDP-L-Fuc (M01016)
  UDP-GlcA/GalA biosynthesis, UDP-Glc => UDP-GlcA => UDP-GalA (M00999)
  GDP-Man biosynthesis, Fru-6P => GDP-Man (M01000)
